One subsystem of carve_gram_Btheta (inestm28/BioinformaticsDissertation2022), a genome-scale metabolic model of an organism or community that the file does not name: 112 reactions and 92 genes.
The model file names no subsystems; reactions are grouped by the subsystem or pathway that their identifiers have in BiGG, VMH, KEGG or MetaCyc, so a group may be only a fragment of its pathway.

reaction | equation | compartment | EC | gene rule | PMID
4-amino-4-deoxychorismate synthase | Chorismate + L-Glutamine -> 4-amino-4-deoxychorismate + L-Glutamate | cytosol | 2.6.1.85 | WP_008763094.1 or WP_008765632.1 or (WP_008763094.1 and WP_008765632.1) | -
4-aminobenzoate synthase | 4-amino-4-deoxychorismate -> 4-Aminobenzoate + H+ + Pyruvate | cytosol | 4.1.3.38 | WP_008765632.1 or WP_008766068.1 | -
Dihydropteroate synthase | 4-Aminobenzoate + 6-hydroxymethyl-dihydropterin pyrophosphate -> Dihydropteroate + Diphosphate | cytosol | 2.5.1.15 | WP_008767053.1 | -
Dihydrofolate synthase | ATP + Dihydropteroate + L-Glutamate -> ADP + 7,8-Dihydrofolate + H+ + Phosphate | cytosol | 6.3.2.12, 6.3.2.17 | WP_011107716.1 | -
Dihydrofolate reductase | 7,8-Dihydrofolate + H+ + NADPH <-> NADP+ + 5,6,7,8-Tetrahydrofolate | cytosol | 1.5.1.3 | WP_008766460.1 or WP_011107575.1 | -
1-deoxy-D-xylulose 5-phosphate synthase | Glyceraldehyde 3-phosphate + H+ + Pyruvate -> CO2 + 1-deoxy-D-xylulose 5-phosphate | cytosol | 2.2.1.7 | WP_008764325.1 or WP_011107752.1 | -
1-deoxy-D-xylulose reductoisomerase | 1-deoxy-D-xylulose 5-phosphate + H+ + NADPH -> 2-C-methyl-D-erythritol 4-phosphate + NADP+ | cytosol | 1.1.1.267 | WP_008766370.1 | -
2-C-methyl-D-erythritol 4-phosphate cytidylyltransferase | 2-C-methyl-D-erythritol 4-phosphate + CTP + H+ -> 4-(cytidine 5'-diphospho)-2-C-methyl-D-erythritol + Diphosphate | cytosol | 2.7.7.60 | WP_008765262.1 or WP_011107920.1 or WP_011109021.1 | -
4-(cytidine 5'-diphospho)-2-C-methyl-D-erythritol kinase | 4-(cytidine 5'-diphospho)-2-C-methyl-D-erythritol + ATP -> 2-phospho-4-(cytidine 5'-diphospho)-2-C-methyl-D-erythritol + ADP + H+ | cytosol | 2.7.1.148 | WP_011107363.1 | -
2-C-methyl-D-erythritol 2,4-cyclodiphosphate synthase | 2-phospho-4-(cytidine 5'-diphospho)-2-C-methyl-D-erythritol -> 2-C-methyl-D-erythritol 2,4-cyclodiphosphate + CMP | cytosol | 4.6.1.12 | WP_008764145.1 | -
Pyridoxine 5'-phosphate synthase | 1-deoxy-D-xylulose 5-phosphate + NAD+ + O-Phospho-4-hydroxy-L-threonine -> CO2 + 2 H2O + H+ + NADH + Pyridoxine 5'-phosphate + Phosphate | cytosol | - | WP_008760044.1 or WP_008760838.1 or (WP_008760044.1 and WP_008760838.1) | -
Pyridoxine 5'-phosphate oxidase | O2 + Pyridoxine 5'-phosphate -> Hydrogen peroxide + Pyridoxal 5'-phosphate | cytosol | 1.4.3.5 | WP_011107871.1 | -
D-alanine transaminase | D-Alanine + Pyridoxal 5'-phosphate -> Pyridoxamine 5'-phosphate + Pyruvate | cytosol | - | WP_011107424.1 | -
Hypothetical enyme | H2O + Pyridoxamine 5'-phosphate -> Phosphate + Pyridoxamine | cytosol | 3.1.3.74 | - | -
Pyridoxamine kinase | ATP + Pyridoxamine -> ADP + H+ + Pyridoxamine 5'-phosphate | cytosol | 2.7.1.35 | WP_008764616.1 | -
Pyridoxamine 5'-phosphate oxidase | H2O + O2 + Pyridoxamine 5'-phosphate -> Hydrogen peroxide + Ammonium + Pyridoxal 5'-phosphate | cytosol | 1.4.3.5 | WP_011107871.1 | -
Alanine transaminase | L-Alanine + Pyridoxal 5'-phosphate -> Pyridoxamine 5'-phosphate + Pyruvate | cytosol | - | WP_011107424.1 | -
Pyridoxal 5-phosphate synthase | Glyceraldehyde 3-phosphate + L-Glutamine + D-Ribulose 5-phosphate <-> L-Glutamate + 3 H2O + H+ + Phosphate + Pyridoxal 5'-phosphate | cytosol | 4.3.3.6 | - | -
Glutamyl-tRNA synthetase | ATP + L-Glutamate + TRNA (Glu) -> AMP + L-Glutamyl-tRNA(Glu) + Diphosphate | cytosol | 6.1.1.17, 6.1.1.24 | WP_008765418.1 | -
Glutamyl-tRNA reductase | L-Glutamyl-tRNA(Glu) + H+ + NADPH -> L-Glutamate 1-semialdehyde + NADP+ + TRNA (Glu) | cytosol | 1.2.1.70 | - | -
Glutamate-1-semialdehyde aminotransferase | L-Glutamate 1-semialdehyde <-> 5-Amino-4-oxopentanoate | cytosol | 5.4.3.8 | - | -
Porphobilinogen synthase | 2 5-Amino-4-oxopentanoate -> 2 H2O + H+ + Porphobilinogen | cytosol | 4.2.1.24 | - | -
Hydroxymethylbilane synthase | H2O + 4 Porphobilinogen -> Hydroxymethylbilane + 4 Ammonium | cytosol | 2.5.1.61, 4.3.1.8 | - | -
Uroporphyrinogen-III synthase | Hydroxymethylbilane -> H2O + Uroporphyrinogen III | cytosol | 4.2.1.75 | - | -
Uroporphyrinogen methyltransferase | 2 S-Adenosyl-L-methionine + Uroporphyrinogen III -> 2 S-Adenosyl-L-homocysteine + Dihydrosirohydrochlorin + H+ | cytosol | 2.1.1.107 | WP_011108201.1 | -
Sirohydrochlorin dehydrogenase (NAD) | Dihydrosirohydrochlorin + NAD+ -> H+ + NADH + Sirohydrochlorin | cytosol | 1.3.1.76 | WP_011108201.1 | -
Sirohydrochlorin ferrochelatase | Fe2+ + Sirohydrochlorin -> 3 H+ + Siroheme | cytosol | 4.99.1.4 | WP_011108201.1 | -
Uroporphyrinogen decarboxylase (uroporphyrinogen III) | 4 H+ + Uroporphyrinogen III -> 4 CO2 + Coproporphyrinogen III | cytosol | 4.1.1.37 | WP_011107209.1 | -
Coproporphyrinogen oxidase (O2 required) | Coproporphyrinogen III + 2 H+ + O2 -> 2 CO2 + 2 H2O + Protoporphyrinogen IX | cytosol | 1.3.3.3 | WP_008763952.1 | -
Protoporphyrinogen oxidase (aerobic) | 1.5 O2 + Protoporphyrinogen IX -> 3 H2O + Protoporphyrin | cytosol | 1.3.3.4 | WP_008766986.1 | -
Ferrochelatase | Fe2+ + Protoporphyrin -> 2 H+ + Protoheme | cytosol | 4.99.1.1 | WP_011107658.1 | -
Heme O synthase | Farnesyl diphosphate + H2O + Protoheme -> Heme O C49H56FeN4O5 + Diphosphate | cytosol | 2.5.1.- | - | -
Oxygen Independent coproporphyrinogen-III oxidase | 2 S-Adenosyl-L-methionine + Coproporphyrinogen III -> 2 CO2 + 2 5'-Deoxyadenosine + 2 L-Methionine + Protoporphyrinogen IX | cytosol | 1.3.98.3, 1.3.99.22 | WP_008763952.1 | -
5'-deoxyadenosine nuclosidase | 5'-Deoxyadenosine + H2O -> 5'-deoxyribose + Adenine | cytosol | - | - | -
Thiazole phosphate synthesis | ATP + L-Cysteine + 1-deoxy-D-xylulose 5-phosphate + L-Tyrosine -> 4-Hydroxy-benzyl alcohol + 4-Methyl-5-(2-phosphoethyl)-thiazole + L-Alanine + AMP + CO2 + H2O + H+ + Diphosphate | cytosol | - | WP_011108015.1 or WP_011108916.1 or (WP_011107371.1 and WP_011107373.1) or (WP_008760842.1 and WP_011107371.1 and WP_011107373.1) or (WP_008765536.1 and WP_011107371.1 and WP_011107373.1) | -
Thiamine-phosphate diphosphorylase | 2-Methyl-4-amino-5-hydroxymethylpyrimidine diphosphate + 4-Methyl-5-(2-phosphoethyl)-thiazole + H+ -> Diphosphate + Thiamin monophosphate | cytosol | 2.5.1.3 | WP_008765649.1 or WP_011107374.1 | -
Thiamine-phosphate kinase | ATP + Thiamin monophosphate -> ADP + Thiamine diphosphate | cytosol | 2.7.4.16 | WP_008761224.1 | -
8-amino-7-oxononanoate synthase | L-Alanine + H+ + Pimeloyl-CoA <-> 8-Amino-7-oxononanoate + CO2 + CoA | cytosol | 2.3.1.47 | WP_011107783.1 | -
Adenosylmethionine-8-amino-7-oxononanoate transaminase | 8-Amino-7-oxononanoate + S-Adenosyl-L-methionine <-> S-Adenosyl-4-methylthio-2-oxobutanoate + 7,8-Diaminononanoate | cytosol | 2.6.1.62 | WP_011107782.1 | -
Dethiobiotin synthase | ATP + CO2 + 7,8-Diaminononanoate -> ADP + Dethiobiotin + 3 H+ + Phosphate | cytosol | 6.3.3.3 | WP_011107786.1 | -
Biotin synthase | Dethiobiotin + 2 Sulfur <-> Biotin + Hydrogen sulfide | cytosol | 2.8.1.6 | - | -
S-adenosylmethione:2-demthylmenaquinole methyltransferase (menaquinone 8) | 2-Demethylmenaquinol 8 + S-Adenosyl-L-methionine -> S-Adenosyl-L-homocysteine + H+ + Menaquinol 8 | cytosol | 2.1.1.163 | WP_008764422.1 | -
4-amino-2-methyl-5-phosphomethylpyrimidine synthetase | 5-amino-1-(5-phospho-D-ribosyl)imidazole + H2O + NAD+ -> 4-Amino-2-methyl-5-phosphomethylpyrimidine + 2 Formate + 3 H+ + NADH | cytosol | - | WP_011107372.1 | -
Phosphomethylpyrimidine kinase | 4-Amino-2-methyl-5-phosphomethylpyrimidine + ATP -> 2-Methyl-4-amino-5-hydroxymethylpyrimidine diphosphate + ADP | cytosol | 2.7.4.7 | WP_008764616.1 or WP_008765649.1 | -
Aspartate 1-decarboxylase | L-Aspartate + H+ -> Beta-Alanine + CO2 | cytosol | 4.1.1.11, 4.1.1.15 | WP_008759980.1 or WP_011108358.1 | -
Pantothenate synthase | Beta-Alanine + ATP + (R)-Pantoate -> AMP + H+ + (R)-Pantothenate + Diphosphate | cytosol | 6.3.2.1 | WP_008764495.1 | -
Pantothenate kinase | ATP + (R)-Pantothenate -> D-4'-Phosphopantothenate + ADP + H+ | cytosol | 2.7.1.33 | WP_008764531.1 | -
Phosphopantothenate-cysteine ligase | D-4'-Phosphopantothenate + CTP + L-Cysteine -> N-((R)-4-Phosphopantothenoyl)-L-cysteine + CMP + H+ + Diphosphate | cytosol | 6.3.2.5 | WP_011107739.1 | -
Phosphopantothenoylcysteine decarboxylase | N-((R)-4-Phosphopantothenoyl)-L-cysteine + H+ -> CO2 + Pantetheine 4'-phosphate | cytosol | 4.1.1.36 | WP_011107739.1 | -
Pantetheine-phosphate adenylyltransferase | ATP + H+ + Pantetheine 4'-phosphate -> Dephospho-CoA + Diphosphate | cytosol | 2.7.7.3 | WP_008761751.1 | -
Dephospho-CoA kinase | ATP + Dephospho-CoA -> ADP + CoA + H+ | cytosol | 2.7.1.24 | WP_008764748.1 | -
L-aspartate oxidase | L-Aspartate + Fumarate -> H+ + Iminoaspartate + Succinate | cytosol | 1.5.99 | WP_011108697.1 | -
Quinolinate synthase | Dihydroxyacetone phosphate + Iminoaspartate -> 2 H2O + Phosphate + Quinolinate | cytosol | 2.5.1.72 | WP_008762783.1 | -
Nicotinate-nucleotide diphosphorylase (carboxylating) | 2 H+ + 5-Phospho-alpha-D-ribose 1-diphosphate + Quinolinate -> CO2 + Nicotinate D-ribonucleotide + Diphosphate | cytosol | 2.4.2.19 | WP_008762206.1 | -
L-aspartate oxidase | L-Aspartate + O2 -> Hydrogen peroxide + H+ + Iminoaspartate | cytosol | 1.4.3.16 | WP_011108697.1 | -
6-carboxyhexanoate-CoA ligase | ATP + CoA + Pimelate -> AMP + Pimeloyl-CoA + Diphosphate | cytosol | 6.2.1.14 | - | -
3,4-Dihydroxy-2-butanone-4-phosphate synthase | D-Ribulose 5-phosphate -> 3,4-dihydroxy-2-butanone 4-phosphate + Formate | cytosol | 4.1.99.12 | WP_008763746.1 | -
Riboflavin synthase | 4-(1-D-Ribitylamino)-5-aminouracil + 3,4-dihydroxy-2-butanone 4-phosphate -> 6,7-Dimethyl-8-(1-D-ribityl)lumazine + 2 H2O + Phosphate | cytosol | 2.5.1.78, 2.5.1.9 | WP_008764452.1 or WP_010538541.1 or (WP_008764452.1 and WP_010538541.1) | -
Riboflavin synthase | 2 6,7-Dimethyl-8-(1-D-ribityl)lumazine -> 4-(1-D-Ribitylamino)-5-aminouracil + Riboflavin C17H20N4O6 | cytosol | 2.5.1.9 | WP_008764452.1 or (WP_008764452.1 and WP_010538541.1) | -
Riboflavin kinase | ATP + Riboflavin C17H20N4O6 -> ADP + FMN C17H19N4O9P + H+ | cytosol | 2.7.1.26 | WP_011108346.1 | -
FMN adenylyltransferase | ATP + FMN C17H19N4O9P + H+ -> FAD + Diphosphate | cytosol | 2.7.7.2 | WP_011108346.1 | -
FMN reductase | FMN C17H19N4O9P + H+ + NADPH -> Reduced FMN + NADP+ | cytosol | 1.5.1.-, 1.5.1.38, 1.5.1.39 | WP_008765037.1 or WP_011107760.1 | -
2,3-dihydroxybenzoylserine hydrolase | 2,3-dihydroxybenzoylserine + H2O -> 2,3-Dihydroxybenzoate + L-Serine | cytosol | - | - | -
2,3-dihydro-2,3-dihydroxybenzoate dehydrogenase | 2,3-Dihydro-2,3-dihydroxybenzoate + NAD+ <-> 2,3-Dihydroxybenzoate + H+ + NADH | cytosol | 1.3.1.28 | WP_008762708.1 | -
1-hydroxy-2-methyl-2-(E)-butenyl 4-diphosphate reductase (dmpp) | 1-hydroxy-2-methyl-2-(E)-butenyl 4-diphosphate + H+ + NADH -> Dimethylallyl diphosphate + H2O + NAD+ | cytosol | 1.17.1.2 | WP_011108114.1 or WP_011109211.1 | -
Dimethylallyltranstransferase | Dimethylallyl diphosphate + Isopentenyl diphosphate -> Geranyl diphosphate + Diphosphate | cytosol | 2.5.1.1 | WP_011108113.1 or WP_011108724.1 | -
Geranyltranstransferase | Geranyl diphosphate + Isopentenyl diphosphate -> Farnesyl diphosphate + Diphosphate | cytosol | 2.5.1.10 | WP_011108113.1 or WP_011108724.1 | -
Octaprenyl pyrophosphate synthase | Farnesyl diphosphate + 5 Isopentenyl diphosphate -> All-trans-Octaprenyl diphosphate + 5 Diphosphate | cytosol | 2.5.1.90 | WP_011108724.1 | -
Isopentenyl-diphosphate D-isomerase | Isopentenyl diphosphate <-> Dimethylallyl diphosphate | cytosol | 5.3.3.2 | WP_008760888.1 | -
Erythrose 4-phosphate dehydrogenase | D-Erythrose 4-phosphate + H2O + NAD+ <-> 4-Phospho-D-erythronate + 2 H+ + NADH | cytosol | 1.2.1.72 | WP_008759940.1 | -
Erythronate 4-phosphate (4per) dehydrogenase | 4-Phospho-D-erythronate + NAD+ <-> H+ + NADH + 2-Oxo-3-hydroxy-4-phosphobutanoate | cytosol | 1.1.1.290 | WP_008765870.1 or WP_011108789.1 | -
GDP diphosphokinase | ATP + GDP -> AMP + H+ + Guanosine 3',5'-bis(diphosphate) | cytosol | 2.7.6.5 | WP_008760913.1 | -
Guanosine-3',5'-bis(diphosphate) 3'-diphosphatase | H2O + Guanosine 3',5'-bis(diphosphate) -> GDP + Diphosphate | cytosol | 3.1.7.2 | WP_008760913.1 or WP_011109215.1 | -
Glutathione oxidoreductase | Oxidized glutathione + H+ + NADPH <-> 2 Reduced glutathione + NADP+ | cytosol | 1.8.1.7 | - | -
GTP cyclohydrolase I | GTP + H2O -> 2-Amino-4-hydroxy-6-(erythro-1,2,3-trihydroxypropyl)dihydropteridine triphosphate + Formate + H+ | cytosol | 3.5.4.16 | WP_008760851.1 | -
Dihydroneopterin triphosphate pyrophosphatase | 2-Amino-4-hydroxy-6-(erythro-1,2,3-trihydroxypropyl)dihydropteridine triphosphate + H2O -> Dihydroneopterin monophosphate + H+ + Diphosphate | cytosol | 3.6.1.67 | WP_011108496.1 or WP_055229616.1 | -
Dihydroneopterin monophosphate dephosphorylase | Dihydroneopterin monophosphate + H2O -> Dihydroneopterin + Phosphate | cytosol | 3.6.1.- | WP_011107124.1 or WP_011108496.1 or WP_055229616.1 | -
Dihydroneopterin aldolase reversible | Dihydroneopterin <-> 6-hydroxymethyl dihydropterin + Glycolaldehyde | cytosol | 4.1.2.25 | WP_008759754.1 or WP_011107927.1 | -
6-hydroxymethyl-dihydropterin pyrophosphokinase | 6-hydroxymethyl dihydropterin + ATP -> 6-hydroxymethyl-dihydropterin pyrophosphate + AMP + H+ | cytosol | 2.7.6.3 | WP_008762823.1 | -
GTP cyclohydrolase II (25drapp) | GTP + 3 H2O -> 2,5-Diamino-6-(ribosylamino)-4-(3H)-pyrimidinone 5'-phosphate + Formate + 2 H+ + Diphosphate | cytosol | 3.5.4.25 | WP_008763746.1 | -
Diaminohydroxyphosphoribosylaminopryrimidine deaminase (25drapp) | 2,5-Diamino-6-(ribosylamino)-4-(3H)-pyrimidinone 5'-phosphate + H2O + H+ -> 5-Amino-6-(5'-phosphoribosylamino)uracil + Ammonium | cytosol | 3.5.4.26 | WP_008766987.1 | -
5-amino-6-(5-phosphoribosylamino)uracil reductase | 5-Amino-6-(5'-phosphoribosylamino)uracil + H+ + NADPH -> 5-Amino-6-(5'-phosphoribitylamino)uracil + NADP+ | cytosol | 1.1.1.193 | WP_008766987.1 | -
Pyrimidine phosphatase | 5-Amino-6-(5'-phosphoribitylamino)uracil + H2O -> 4-(1-D-Ribitylamino)-5-aminouracil + Phosphate | cytosol | 3.1.3.-, 3.1.3.104 | WP_008764452.1 | -
GTP diphosphokinase | ATP + GTP -> AMP + Guanosine 3'-diphosphate 5'-triphosphate + H+ | cytosol | 2.7.6.5 | WP_008760913.1 | -
Guanosine 3'-diphosphate 5'-triphosphate 3'-diphosphatase | Guanosine 3'-diphosphate 5'-triphosphate + H2O -> GTP + Diphosphate | cytosol | 3.1.7.2 | WP_008760913.1 or WP_011109215.1 | -
Hydroxyethylthiazole kinase | 4-Methyl-5-(2-hydroxyethyl)-thiazole + ATP -> 4-Methyl-5-(2-phosphoethyl)-thiazole + ADP + H+ | cytosol | 2.7.1.50 | WP_008760842.1 or WP_011108015.1 | -
Hydroxymethylpyrimidine kinase (ATP) | 4-Amino-5-hydroxymethyl-2-methylpyrimidine + ATP -> 4-Amino-2-methyl-5-phosphomethylpyrimidine + ADP + H+ | cytosol | 2.7.1.49 | WP_008765649.1 | -
Isochorismate synthase | Chorismate <-> Isochorismate | cytosol | 5.4.4.2 | WP_008760411.1 | -
Isochorismatase | H2O + Isochorismate -> 2,3-Dihydro-2,3-dihydroxybenzoate + Pyruvate | cytosol | 3.3.2.1 | - | -
2-succinyl-5-enolpyruvyl-6-hydroxy-3-cyclohexene-1-carboxylate synthase | 2-Oxoglutarate + H+ + Isochorismate -> 2-succinyl-5-enolpyruvyl-6-hydroxy-3-cyclohexene-1-carboxylate + CO2 | cytosol | 2.2.1.9 | WP_008766783.1 | -
2-succinyl-6-hydroxy-2,4-cyclohexadiene 1-carboxylate synthase | 2-succinyl-5-enolpyruvyl-6-hydroxy-3-cyclohexene-1-carboxylate -> 2-Succinyl-6-hydroxy-2,4-cyclohexadiene-1-carboxylate + Pyruvate | cytosol | 4.2.99.20 | WP_008766783.1 | -
O-succinylbenzoate-CoA synthase | 2-Succinyl-6-hydroxy-2,4-cyclohexadiene-1-carboxylate -> H2O + O-Succinylbenzoate | cytosol | 4.2.1.113 | WP_008766782.1 | -
O-succinylbenzoate-CoA ligase | ATP + CoA + O-Succinylbenzoate -> AMP + Diphosphate + O-Succinylbenzoyl-CoA | cytosol | 6.2.1.26 | WP_008766781.1 | -
1,4-dihydroxy-2-napthoyl-CoA synthase | H+ + O-Succinylbenzoyl-CoA -> 1,4-dihydroxy-2-napthoyl-CoA + H2O | cytosol | - | WP_008760413.1 | -
1,4-dihydroxy-2-napthoyl-CoA thioesterase | 1,4-dihydroxy-2-napthoyl-CoA + H2O -> CoA + 1,4-Dihydroxy-2-naphthoate + H+ | cytosol | - | WP_008761720.1 | -
Naphthoate synthase | O-Succinylbenzoyl-CoA -> CoA + 1,4-Dihydroxy-2-naphthoate | cytosol | 4.1.3.36 | WP_008760413.1 | -
1-hydroxy-2-methyl-2-(E)-butenyl 4-diphosphate reductase (ipdp) | 1-hydroxy-2-methyl-2-(E)-butenyl 4-diphosphate + H+ + NADH -> H2O + Isopentenyl diphosphate + NAD+ | cytosol | 1.17.1.2 | WP_011108114.1 or WP_011109211.1 | -
Lipoyl-adenylate protein ligase | Lipoyl-AMP -> AMP + Lipoate (protein bound) | cytosol | - | WP_008766154.1 | -
L threonine kinase | ATP + L-Threonine -> ADP + H+ + L-Threonine O-3-phosphate | cytosol | 2.7.1.177 | WP_011108467.1 | -
3-methyl-2-oxobutanoate hydroxymethyltransferase | 3-Methyl-2-oxobutanoate + H2O + 5,10-Methylenetetrahydrofolate -> 2-Dehydropantoate + 5,6,7,8-Tetrahydrofolate | cytosol | 2.1.2.11 | WP_008765576.1 | -
2-dehydropantoate 2-reductase | 2-Dehydropantoate + H+ + NADPH -> NADP+ + (R)-Pantoate | cytosol | 1.1.1.169 | - | -
NAD diphosphatase | H2O + NAD+ -> AMP + 2 H+ + NMN | cytosol | 3.6.1.22, 3.6.1.9 | WP_008765723.1 or WP_011107851.1 | -
Nicotinamide-nucleotide adenylyltransferase | ATP + H+ + NMN -> NAD+ + Diphosphate | cytosol | 2.7.7.1, 2.7.7.18 | WP_008761100.1 or WP_011108496.1 | -
Nicotinamide-nucleotide amidase | H2O + NMN -> Ammonium + Nicotinate D-ribonucleotide | cytosol | 3.5.1.42 | WP_048693669.1 | -
NAD kinase | ATP + NAD+ -> ADP + H+ + NADP+ | cytosol | 2.7.1.23 | WP_008760837.1 | -
NAD nucleosidase | H2O + NAD+ -> ADPribose + H+ + Nicotinamide | cytosol | 3.2.2.5, 3.2.2.6, 3.5.1.- | - | -
Nicotinamidase | H2O + Nicotinamide -> Nicotinate + Ammonium | cytosol | 3.5.1.19 | WP_011108260.1 | -
NAD synthase (nh3) | ATP + Deamino-NAD+ + Ammonium -> AMP + H+ + NAD+ + Diphosphate | cytosol | 6.3.1.5, 6.3.5.1 | WP_011107164.1 | -
Pyridoxine kinase | ATP + Pyridoxine -> ADP + H+ + Pyridoxine 5'-phosphate | cytosol | 2.7.1.35 | WP_008764616.1 | -
Tyrosine lyase | S-Adenosyl-L-methionine + NADPH + L-Tyrosine -> P-Cresol + 5'-Deoxyadenosine + Dehydroglycine + H+ + L-Methionine + NADP+ | cytosol | 4.1.99.19 | WP_011107373.1 | -
4-Hydroxy-L-threonine kinase | 4-Hydroxy-L-threonine + ATP -> ADP + H+ + O-Phospho-4-hydroxy-L-threonine | cytosol | 2.7.1 | - | -
4-Hydroxy-L-threonine synthase | H2O + O-Phospho-4-hydroxy-L-threonine -> 4-Hydroxy-L-threonine + Phosphate | cytosol | 4.2.3.1 | WP_011108281.1 | -

Genes: WP_011108281.1, WP_008765632.1, WP_008766068.1, WP_008763094.1, WP_011107424.1, WP_011107782.1, WP_008764422.1, WP_011107372.1, WP_011107783.1, WP_008766987.1, WP_008759980.1, WP_011108358.1, WP_011108697.1, WP_011107363.1, WP_008763952.1, WP_008763746.1, WP_011107786.1, WP_008762708.1, WP_008766460.1, WP_011107575.1, WP_011107716.1, WP_008760413.1, WP_008761720.1, WP_008759754.1, WP_011107927.1, WP_008767053.1, WP_011108113.1, WP_011108724.1, WP_011108114.1, WP_011109211.1, WP_011107124.1, WP_011108496.1, WP_055229616.1, WP_008764748.1, WP_008766370.1, WP_008764325.1, WP_011107752.1, WP_008759940.1, WP_011107658.1, WP_011108346.1, WP_008765037.1, WP_011107760.1, WP_008760913.1, WP_011109215.1, WP_008765418.1, WP_008760851.1, WP_008760842.1, WP_011108015.1, WP_008765649.1, WP_008762823.1, WP_008760411.1, WP_008760888.1, WP_008766154.1, WP_011108467.1, WP_008764145.1, WP_008765262.1, WP_011107920.1, WP_011109021.1, WP_008765576.1, WP_008765723.1, WP_011107851.1, WP_008760837.1, WP_011107164.1, WP_008761100.1, WP_048693669.1, WP_011108260.1, WP_008762206.1, WP_008764495.1, WP_011107871.1, WP_008760044.1, WP_008760838.1, WP_008765870.1, WP_011108789.1, WP_008764452.1, WP_008764616.1, WP_008764531.1, WP_011107739.1, WP_008766986.1, WP_008761751.1, WP_008762783.1, WP_010538541.1, WP_008766783.1, WP_011108201.1, WP_008766781.1, WP_008766782.1, WP_011108916.1, WP_011107371.1, WP_011107373.1, WP_008765536.1, WP_008761224.1, WP_011107374.1, WP_011107209.1

Subsystem: Cofactor and Prosthetic Group Biosynthesis